Biosynthesis of amino acids - Buchnera aphidicola APS (Acyrthosiphon pisum)
KEGG pathway buc01230
Organism: Buchnera aphidicola APS (Acyrthosiphon pisum) (Prokaryotes > Bacteria > Enterobacteria > Buchnera)
Projected from a reference pathway through KEGG orthologs, so not all of it need apply to this organism.
Class: Pathway map

[Lysine biosynthesis, succinyl-DAP pathway, aspartate => lysine (module M00016, complete in this genome)]
1) L-Aspartate => 4-Phospho-L-aspartate. ATP + L-Aspartate <=> ADP + 4-Phospho-L-aspartate (R00480, EC 2.7.2.4). Catalysed by bifunctional aspartokinase / homoserine dehydrogenase 1: thrA (BU194).
2) 4-Phospho-L-aspartate => L-Aspartate 4-semialdehyde. L-Aspartate 4-semialdehyde + Orthophosphate + NADP+ <=> 4-Phospho-L-aspartate + NADPH + H+ (R02291, EC 1.2.1.11). Catalysed by aspartate-semialdehyde dehydrogenase: asd (BU448).
3) L-Aspartate 4-semialdehyde => (2S,4S)-4-Hydroxy-2,3,4,5-tetrahydrodipicolinate. L-Aspartate 4-semialdehyde + Pyruvate <=> (2S,4S)-4-Hydroxy-2,3,4,5-tetrahydrodipicolinate + H2O (R10147, EC 4.3.3.7). Catalysed by 4-hydroxy-tetrahydrodipicolinate synthase: dapA (BU096).
4) (2S,4S)-4-Hydroxy-2,3,4,5-tetrahydrodipicolinate => 2,3,4,5-Tetrahydrodipicolinate. 2,3,4,5-Tetrahydrodipicolinate + NAD+ + H2O <=> (2S,4S)-4-Hydroxy-2,3,4,5-tetrahydrodipicolinate + NADH + H+ (R04198, EC 1.17.1.8). Catalysed by 4-hydroxy-tetrahydrodipicolinate reductase: dapB (BU146). Alternatively: 2,3,4,5-Tetrahydrodipicolinate + NADP+ + H2O <=> (2S,4S)-4-Hydroxy-2,3,4,5-tetrahydrodipicolinate + NADPH + H+ (R04199, EC 1.17.1.8). Catalysed by 4-hydroxy-tetrahydrodipicolinate reductase: dapB.
5) 2,3,4,5-Tetrahydrodipicolinate => N-Succinyl-2-L-amino-6-oxoheptanedioate. Succinyl-CoA + 2,3,4,5-Tetrahydrodipicolinate + H2O <=> CoA + N-Succinyl-2-L-amino-6-oxoheptanedioate (R04365, EC 2.3.1.117). Catalysed by 2,3,4,5-tetrahydropyridine-2,6-dicarboxylate N-succinyltransferase: dapD (BU229).
6) N-Succinyl-2-L-amino-6-oxoheptanedioate => N-Succinyl-LL-2,6-diaminoheptanedioate. N-Succinyl-LL-2,6-diaminoheptanedioate + 2-Oxoglutarate <=> N-Succinyl-2-L-amino-6-oxoheptanedioate + L-Glutamate (R04475, EC 2.6.1.17). Catalysed by acetylornithine/N-succinyldiaminopimelate aminotransferase: argD (BU534).
7) N-Succinyl-LL-2,6-diaminoheptanedioate => LL-2,6-Diaminoheptanedioate. N-Succinyl-LL-2,6-diaminoheptanedioate + H2O <=> Succinate + LL-2,6-Diaminoheptanedioate (R02734, EC 3.5.1.18). Catalysed by succinyl-diaminopimelate desuccinylase: dapE (BU095).
8) LL-2,6-Diaminoheptanedioate <=> meso-2,6-Diaminoheptanedioate (R02735, EC 5.1.1.7). Catalysed by diaminopimelate epimerase: dapF (BU589).
9) meso-2,6-Diaminoheptanedioate => L-Lysine. meso-2,6-Diaminoheptanedioate <=> L-Lysine + CO2 (R00451, EC 4.1.1.20). Catalysed by diaminopimelate decarboxylase: lysA (BU438).

[Histidine biosynthesis, PRPP => histidine (module M00026, complete in this genome)]
1) 5-Phospho-alpha-D-ribose 1-diphosphate => 1-(5-Phospho-D-ribosyl)-ATP. 1-(5-Phospho-D-ribosyl)-ATP + Diphosphate <=> ATP + 5-Phospho-alpha-D-ribose 1-diphosphate (R01071, EC 2.4.2.17). Catalysed by ATP phosphoribosyltransferase: hisG (BU099).
2) 1-(5-Phospho-D-ribosyl)-ATP => Phosphoribosyl-AMP. 1-(5-Phospho-D-ribosyl)-ATP + H2O <=> Phosphoribosyl-AMP + Diphosphate (R04035, EC 3.6.1.31). Catalysed by phosphoribosyl-AMP cyclohydrolase / phosphoribosyl-ATP pyrophosphohydrolase: hisI (BU106).
3) Phosphoribosyl-AMP => 5-(5-Phospho-D-ribosylaminoformimino)-1-(5-phosphoribosyl)-imidazole-4-carboxamide. Phosphoribosyl-AMP + H2O <=> 5-(5-Phospho-D-ribosylaminoformimino)-1-(5-phosphoribosyl)-imidazole-4-carboxamide (R04037, EC 3.5.4.19). Catalysed by phosphoribosyl-AMP cyclohydrolase / phosphoribosyl-ATP pyrophosphohydrolase: hisI.
4) 5-(5-Phospho-D-ribosylaminoformimino)-1-(5-phosphoribosyl)-imidazole-4-carboxamide <=> N-(5'-Phospho-D-1'-ribulosylformimino)-5-amino-1-(5''-phospho-D-ribosyl)-4-imidazolecarboxamide (R04640, EC 5.3.1.16). Catalysed by phosphoribosylformimino-5-aminoimidazole carboxamide ribotide isomerase: hisA (BU104).
5) N-(5'-Phospho-D-1'-ribulosylformimino)-5-amino-1-(5''-phospho-D-ribosyl)-4-imidazolecarboxamide => D-erythro-1-(Imidazol-4-yl)glycerol 3-phosphate. N-(5'-Phospho-D-1'-ribulosylformimino)-5-amino-1-(5''-phospho-D-ribosyl)-4-imidazolecarboxamide + L-Glutamine <=> D-erythro-1-(Imidazol-4-yl)glycerol 3-phosphate + 1-(5'-Phosphoribosyl)-5-amino-4-imidazolecarboxamide + L-Glutamate (R04558, EC 4.3.2.10). Catalysed by imidazole glycerol-phosphate synthase subunit HisF: hisF (BU105); imidazole glycerol-phosphate synthase subunit HisH: hisH (BU103).
6) D-erythro-1-(Imidazol-4-yl)glycerol 3-phosphate => 3-(Imidazol-4-yl)-2-oxopropyl phosphate. D-erythro-1-(Imidazol-4-yl)glycerol 3-phosphate <=> 3-(Imidazol-4-yl)-2-oxopropyl phosphate + H2O (R03457, EC 4.2.1.19). Catalysed by imidazoleglycerol-phosphate dehydratase / histidinol-phosphatase: hisB (BU102).
7) 3-(Imidazol-4-yl)-2-oxopropyl phosphate => L-Histidinol phosphate. L-Histidinol phosphate + 2-Oxoglutarate <=> 3-(Imidazol-4-yl)-2-oxopropyl phosphate + L-Glutamate (R03243, EC 2.6.1.9). Catalysed by histidinol-phosphate aminotransferase: hisC (BU101).
8) L-Histidinol phosphate => L-Histidinol. L-Histidinol phosphate + H2O <=> L-Histidinol + Orthophosphate (R03013, EC 3.1.3.15). Catalysed by imidazoleglycerol-phosphate dehydratase / histidinol-phosphatase: hisB.
9) L-Histidinol => L-Histidinal. L-Histidinol + NAD+ <=> L-Histidinal + NADH + H+ (R03012, EC 1.1.1.23). Catalysed by histidinol dehydrogenase: hisD (BU100).
10) L-Histidinal => L-Histidine. L-Histidinal + H2O + NAD+ <=> L-Histidine + NADH + H+ (R01163, EC 1.1.1.23). Catalysed by histidinol dehydrogenase: hisD.

[Shikimate pathway, phosphoenolpyruvate + erythrose-4P => chorismate (module M00022, complete in this genome)]
1) Phosphoenolpyruvate + D-Erythrose 4-phosphate => 2-Dehydro-3-deoxy-D-arabino-heptonate 7-phosphate. Phosphoenolpyruvate + D-Erythrose 4-phosphate + H2O <=> 2-Dehydro-3-deoxy-D-arabino-heptonate 7-phosphate + Orthophosphate (R01826, EC 2.5.1.54). Catalysed by 3-deoxy-7-phosphoheptulonate synthase: aroH (BU124).
2) 2-Dehydro-3-deoxy-D-arabino-heptonate 7-phosphate => 3-Dehydroquinate. 2-Dehydro-3-deoxy-D-arabino-heptonate 7-phosphate <=> 3-Dehydroquinate + Orthophosphate (R03083, EC 4.2.3.4). Catalysed by 3-dehydroquinate synthase: aroB (BU538).
3) 3-Dehydroquinate => 3-Dehydroshikimate. 3-Dehydroquinate <=> 3-Dehydroshikimate + H2O (R03084, EC 4.2.1.10). Catalysed by 3-dehydroquinate dehydratase II: aroD (BU399).
4) 3-Dehydroshikimate => Shikimate. Shikimate + NADP+ <=> 3-Dehydroshikimate + NADPH + H+ (R02413, EC 1.1.1.25). Catalysed by shikimate dehydrogenase: aroE (BU493).
5) Shikimate => Shikimate 3-phosphate. ATP + Shikimate <=> ADP + Shikimate 3-phosphate (R02412, EC 2.7.1.71). Catalysed by shikimate kinase: aroK (BU539).
6) Shikimate 3-phosphate => 5-O-(1-Carboxyvinyl)-3-phosphoshikimate. Phosphoenolpyruvate + Shikimate 3-phosphate <=> Orthophosphate + 5-O-(1-Carboxyvinyl)-3-phosphoshikimate (R03460, EC 2.5.1.19). Catalysed by 3-phosphoshikimate 1-carboxyvinyltransferase: aroA (BU311).
7) 5-O-(1-Carboxyvinyl)-3-phosphoshikimate => Chorismate. 5-O-(1-Carboxyvinyl)-3-phosphoshikimate <=> Chorismate + Orthophosphate (R01714, EC 4.2.3.5). Catalysed by chorismate synthase: aroC (BU097).

[Tryptophan biosynthesis, chorismate => tryptophan (module M00023, complete in this genome)]
1) Chorismate => Anthranilate. Chorismate + Ammonia <=> Anthranilate + Pyruvate + H2O (R00985, EC 4.1.3.27). Catalysed by anthranilate synthase component I: trpE (BUpT01); anthranilate synthase component II: trpG (BUpT02), trpG2 (BUpT04). Alternatively: Chorismate + L-Glutamine <=> Anthranilate + Pyruvate + L-Glutamate (R00986, EC 4.1.3.27). Catalysed by anthranilate synthase component I: trpE; anthranilate synthase component II: trpG, trpG2.
2) Anthranilate => N-(5-Phospho-D-ribosyl)anthranilate. N-(5-Phospho-D-ribosyl)anthranilate + Diphosphate <=> Anthranilate + 5-Phospho-alpha-D-ribose 1-diphosphate (R01073, EC 2.4.2.18). Catalysed by anthranilate phosphoribosyltransferase: trpD (BU280).
3) N-(5-Phospho-D-ribosyl)anthranilate <=> 1-(2-Carboxyphenylamino)-1-deoxy-D-ribulose 5-phosphate (R03509, EC 5.3.1.24). Catalysed by indole-3-glycerol phosphate synthase / phosphoribosylanthranilate isomerase: trpC (BU279).
4) 1-(2-Carboxyphenylamino)-1-deoxy-D-ribulose 5-phosphate => Indoleglycerol phosphate. 1-(2-Carboxyphenylamino)-1-deoxy-D-ribulose 5-phosphate <=> Indoleglycerol phosphate + CO2 + H2O (R03508, EC 4.1.1.48). Catalysed by indole-3-glycerol phosphate synthase / phosphoribosylanthranilate isomerase: trpC.
5) Indoleglycerol phosphate => L-Tryptophan. L-Serine + Indoleglycerol phosphate <=> L-Tryptophan + D-Glyceraldehyde 3-phosphate + H2O (R02722, EC 4.2.1.20). Catalysed by tryptophan synthase alpha chain: trpA (BU277); tryptophan synthase beta chain: trpB (BU278).

[Glycolysis, core module involving three-carbon compounds (module M00002, complete in this genome)]
1) Glycerone phosphate <=> D-Glyceraldehyde 3-phosphate. D-Glyceraldehyde 3-phosphate <=> Glycerone phosphate (R01015, EC 5.3.1.1). Catalysed by triosephosphate isomerase (TIM): tpiA (BU307).
2) D-Glyceraldehyde 3-phosphate <=> 3-Phospho-D-glyceroyl phosphate. D-Glyceraldehyde 3-phosphate + Orthophosphate + NAD+ <=> 3-Phospho-D-glyceroyl phosphate + NADH + H+ (R01061, EC 1.2.1.12). Catalysed by glyceraldehyde 3-phosphate dehydrogenase (phosphorylating): gapA (BU298).
3) 3-Phospho-D-glyceroyl phosphate <=> 3-Phospho-D-glycerate. ATP + 3-Phospho-D-glycerate <=> ADP + 3-Phospho-D-glyceroyl phosphate (R01512, EC 2.7.2.3). Catalysed by phosphoglycerate kinase: pgk (BU450).
4) 3-Phospho-D-glycerate <=> 2-Phospho-D-glycerate. 2-Phospho-D-glycerate <=> 3-Phospho-D-glycerate (R01518, EC 5.4.2.11). Catalysed by 2,3-bisphosphoglycerate-dependent phosphoglycerate mutase: gpmA (BU304).
5) 2-Phospho-D-glycerate <=> Phosphoenolpyruvate. 2-Phospho-D-glycerate <=> Phosphoenolpyruvate + H2O (R00658, EC 4.2.1.11). Catalysed by enolase 1/2/3: eno (BU417).
6) Phosphoenolpyruvate => Pyruvate. ATP + Pyruvate <=> ADP + Phosphoenolpyruvate (R00200, EC 2.7.1.40). Catalysed by pyruvate kinase: pykA (BU319).

[Threonine biosynthesis, aspartate => homoserine => threonine (module M00018, complete in this genome)]
1) L-Aspartate => 4-Phospho-L-aspartate. Reaction R00480 (thrA), as in step 1 of module M00016.
2) 4-Phospho-L-aspartate => L-Aspartate 4-semialdehyde. Reaction R02291 (asd), as in step 2 of module M00016.
3) L-Aspartate 4-semialdehyde => L-Homoserine. L-Homoserine + NAD+ <=> L-Aspartate 4-semialdehyde + NADH + H+ (R01773, EC 1.1.1.3). Catalysed by bifunctional aspartokinase / homoserine dehydrogenase 1: thrA. Alternatively: L-Homoserine + NADP+ <=> L-Aspartate 4-semialdehyde + NADPH + H+ (R01775, EC 1.1.1.3). Catalysed by bifunctional aspartokinase / homoserine dehydrogenase 1: thrA.
4) L-Homoserine => O-Phospho-L-homoserine. ATP + L-Homoserine <=> ADP + O-Phospho-L-homoserine (R01771, EC 2.7.1.39). Catalysed by homoserine kinase: thrB (BU193).
5) O-Phospho-L-homoserine => L-Threonine. O-Phospho-L-homoserine + H2O <=> L-Threonine + Orthophosphate (R01466, EC 4.2.3.1). Catalysed by threonine synthase: thrC (BU192).

[Ornithine biosynthesis, glutamate => ornithine (module M00028, complete in this genome)]
1) L-Glutamate => N-Acetyl-L-glutamate. Acetyl-CoA + L-Glutamate <=> CoA + N-Acetyl-L-glutamate (R00259, EC 2.3.1.1). Catalysed by amino-acid N-acetyltransferase: argA (BU456).
2) N-Acetyl-L-glutamate => N-Acetyl-L-glutamate 5-phosphate. ATP + N-Acetyl-L-glutamate <=> ADP + N-Acetyl-L-glutamate 5-phosphate (R02649, EC 2.7.2.8). Catalysed by acetylglutamate kinase: argB (BU049).
3) N-Acetyl-L-glutamate 5-phosphate => N-Acetyl-L-glutamate 5-semialdehyde. N-Acetyl-L-glutamate 5-semialdehyde + Orthophosphate + NADP+ <=> N-Acetyl-L-glutamate 5-phosphate + NADPH + H+ (R03443, EC 1.2.1.38). Catalysed by N-acetyl-gamma-glutamyl-phosphate reductase: argC (BU048).
4) N-Acetyl-L-glutamate 5-semialdehyde => N-Acetylornithine. N-Acetylornithine + 2-Oxoglutarate <=> N-Acetyl-L-glutamate 5-semialdehyde + L-Glutamate (R02283, EC 2.6.1.11). Catalysed by acetylornithine/N-succinyldiaminopimelate aminotransferase: argD.
5) N-Acetylornithine => L-Ornithine. N-Acetylornithine + H2O <=> Acetate + L-Ornithine (R00669, EC 3.5.1.16). Catalysed by acetylornithine deacetylase: argE (BU047).

[Pentose phosphate pathway, non-oxidative phase, fructose-6P => ribose-5P (module M00007, complete in this genome)]
1) D-Fructose 6-phosphate + D-Glyceraldehyde 3-phosphate <=> D-Erythrose 4-phosphate + D-Xylulose 5-phosphate (R01067, EC 2.2.1.1). Catalysed by transketolase: tktB (BU094).
2) D-Erythrose 4-phosphate + D-Fructose 6-phosphate <=> Sedoheptulose 7-phosphate + D-Glyceraldehyde 3-phosphate. Sedoheptulose 7-phosphate + D-Glyceraldehyde 3-phosphate <=> D-Erythrose 4-phosphate + D-Fructose 6-phosphate (R08575, EC 2.2.1.2). Catalysed by transaldolase: talA (BU093).
3) Sedoheptulose 7-phosphate + D-Glyceraldehyde 3-phosphate <=> D-Ribose 5-phosphate + D-Xylulose 5-phosphate (R01641, EC 2.2.1.1). Catalysed by transketolase: tktB.
4) D-Xylulose 5-phosphate <=> D-Ribulose 5-phosphate. D-Ribulose 5-phosphate <=> D-Xylulose 5-phosphate (R01529, EC 5.1.3.1). Catalysed by ribulose-phosphate 3-epimerase: rpe (BU537).
5) D-Ribulose 5-phosphate <=> D-Ribose 5-phosphate. D-Ribose 5-phosphate <=> D-Ribulose 5-phosphate (R01056, EC 5.3.1.6). Catalysed by ribose 5-phosphate isomerase A: rpiA (BU411).

[Arginine biosynthesis, ornithine => arginine (module M00844, complete in this genome)]
1) Carbamoyl phosphate + L-Ornithine => L-Citrulline. Carbamoyl phosphate + L-Ornithine <=> Orthophosphate + L-Citrulline (R01398, EC 2.1.3.3). Catalysed by ornithine carbamoyltransferase: argF (BU368).
2) L-Citrulline + L-Aspartate => N-(L-Arginino)succinate. ATP + L-Citrulline + L-Aspartate <=> AMP + Diphosphate + N-(L-Arginino)succinate (R01954, EC 6.3.4.5). Catalysed by argininosuccinate synthase: argG (BU050).
3) N-(L-Arginino)succinate => L-Arginine + Fumarate. N-(L-Arginino)succinate <=> Fumarate + L-Arginine (R01086, EC 4.3.2.1). Catalysed by argininosuccinate lyase: argH (BU051).

[Cysteine biosynthesis, serine => cysteine (module M00021, complete in this genome)]
1) L-Serine => O-Acetyl-L-serine. L-Serine + Acetyl-CoA <=> O-Acetyl-L-serine + CoA (R00586, EC 2.3.1.30). Catalysed by serine O-acetyltransferase: cysE (BU054).
2) O-Acetyl-L-serine + Hydrogen sulfide => L-Cysteine. O-Acetyl-L-serine + Hydrogen sulfide <=> L-Cysteine + Acetate (R00897, EC 2.5.1.47). Catalysed by cysteine synthase: cysK (BU066).

[Valine/isoleucine biosynthesis, pyruvate => valine / 2-oxobutanoate => isoleucine (module M00019, partly present)]
1) Pyruvate => (S)-2-Acetolactate. (S)-2-Acetolactate + CO2 <=> 2 Pyruvate (R00226, EC 2.2.1.6). Catalysed by acetolactate synthase I/II/III large subunit: ilvI (BU226); acetolactate synthase I/III small subunit: ilvH (BU225).
2) (S)-2-Acetolactate <=> 3-Hydroxy-3-methyl-2-oxobutanoic acid (R05071, EC 1.1.1.86). Catalysed by ketol-acid reductoisomerase: ilvC (BU599).
3) 3-Hydroxy-3-methyl-2-oxobutanoic acid => (R)-2,3-Dihydroxy-3-methylbutanoate. (R)-2,3-Dihydroxy-3-methylbutanoate + NADP+ <=> 3-Hydroxy-3-methyl-2-oxobutanoic acid + NADPH + H+ (R04440, EC 1.1.1.86). Catalysed by ketol-acid reductoisomerase: ilvC.
* Alternative to steps 2-3: (S)-2-Acetolactate => (R)-2,3-Dihydroxy-3-methylbutanoate. (R)-2,3-Dihydroxy-3-methylbutanoate + NADP+ <=> (S)-2-Acetolactate + NADPH + H+ (R04439, EC 1.1.1.86). Catalysed by ketol-acid reductoisomerase: ilvC.
4) (R)-2,3-Dihydroxy-3-methylbutanoate => 3-Methyl-2-oxobutanoic acid. (R)-2,3-Dihydroxy-3-methylbutanoate <=> 3-Methyl-2-oxobutanoic acid + H2O (R04441, EC 4.2.1.9). Catalysed by dihydroxy-acid dehydratase: ilvD (BU600).
5) 3-Methyl-2-oxobutanoic acid <=> L-Valine. Reaction R01214. No gene is listed for this step.
6) New starting compound: 2-Oxobutanoate => (S)-2-Aceto-2-hydroxybutanoate. Pyruvate + 2-Oxobutanoate <=> (S)-2-Aceto-2-hydroxybutanoate + CO2 (R08648, EC 2.2.1.6). Catalysed by acetolactate synthase I/II/III large subunit: ilvI; acetolactate synthase I/III small subunit: ilvH.
7) (S)-2-Aceto-2-hydroxybutanoate <=> (R)-3-Hydroxy-3-methyl-2-oxopentanoate (R05069, EC 1.1.1.86). Catalysed by ketol-acid reductoisomerase: ilvC.
8) (R)-3-Hydroxy-3-methyl-2-oxopentanoate => (R)-2,3-Dihydroxy-3-methylpentanoate. (R)-2,3-Dihydroxy-3-methylpentanoate + NADP+ <=> (R)-3-Hydroxy-3-methyl-2-oxopentanoate + NADPH + H+ (R05068, EC 1.1.1.86). Catalysed by ketol-acid reductoisomerase: ilvC.
9) (R)-2,3-Dihydroxy-3-methylpentanoate => (S)-3-Methyl-2-oxopentanoic acid. (R)-2,3-Dihydroxy-3-methylpentanoate <=> (S)-3-Methyl-2-oxopentanoic acid + H2O (R05070, EC 4.2.1.9). Catalysed by dihydroxy-acid dehydratase: ilvD.
10) (S)-3-Methyl-2-oxopentanoic acid <=> L-Isoleucine. Reaction R02199. No gene is listed for this step.

[Isoleucine biosynthesis, pyruvate => 2-oxobutanoate (module M00535, partly present)]
1) Pyruvate => (R)-2-Methylmalate. Reaction R07399. No gene is listed for this step.
2) (R)-2-Methylmalate => 2-Methylmaleate. (R)-2-Methylmalate <=> 2-Methylmaleate + H2O (R03896, EC 4.2.1.35). Catalysed by 3-isopropylmalate/(R)-2-methylmalate dehydratase large subunit: leuC (BUpL06); 3-isopropylmalate/(R)-2-methylmalate dehydratase small subunit: leuD (BUpL07).
3) 2-Methylmaleate => D-erythro-3-Methylmalate. 2-Methylmaleate + H2O <=> D-erythro-3-Methylmalate (R03898, EC 4.2.1.35). Catalysed by 3-isopropylmalate/(R)-2-methylmalate dehydratase large subunit: leuC; 3-isopropylmalate/(R)-2-methylmalate dehydratase small subunit: leuD.
4) D-erythro-3-Methylmalate => 2-Oxobutanoate. 2-Oxobutanoate + CO2 + NADH + H+ <=> D-erythro-3-Methylmalate + NAD+ (R00994, EC 1.1.1.85). Catalysed by 3-isopropylmalate dehydrogenase: leuB (BUpL05).

[Formaldehyde assimilation, ribulose monophosphate pathway (module M00345, partly present)]
1) D-Ribulose 5-phosphate + Formaldehyde <=> D-arabino-Hex-3-ulose 6-phosphate. Reaction R05338. No gene is listed for this step.
2) D-arabino-Hex-3-ulose 6-phosphate <=> D-Fructose 6-phosphate. Reaction R05339. No gene is listed for this step.
3) D-Fructose 6-phosphate <=> D-Fructose 1,6-bisphosphate. ATP + D-Fructose 6-phosphate <=> ADP + D-Fructose 1,6-bisphosphate (R00756, EC 2.7.1.11). Catalysed by 6-phosphofructokinase 1: pfkA (BU305).
4) D-Fructose 1,6-bisphosphate <=> D-Glyceraldehyde 3-phosphate. D-Fructose 1,6-bisphosphate <=> Glycerone phosphate + D-Glyceraldehyde 3-phosphate (R01068, EC 4.1.2.13). Catalysed by fructose-bisphosphate aldolase, class II: fba (BU451).

[Further reactions]
* L-Homocysteine => L-Methionine. 5-Methyltetrahydropteroyltri-L-glutamate + L-Homocysteine <=> Tetrahydropteroyltri-L-glutamate + L-Methionine (R04405, EC 2.1.1.14). Catalysed by 5-methyltetrahydropteroyltriglutamate--homocysteine methyltransferase: metE (BU030).
* N-Acetyl-L-citrulline => L-Citrulline. N-Acetyl-L-citrulline + H2O <=> Acetate + L-Citrulline (R09107, EC 3.5.1.16). Catalysed by acetylornithine deacetylase: argE.
* L-Methionine => S-Adenosyl-L-methionine. Orthophosphate + Diphosphate + S-Adenosyl-L-methionine <=> ATP + L-Methionine + H2O (R00177, EC 2.5.1.6). Catalysed by S-adenosylmethionine synthetase: metK (BU408).
* S-Adenosyl-L-homocysteine => S-Ribosyl-L-homocysteine. S-Adenosyl-L-homocysteine + H2O <=> S-Ribosyl-L-homocysteine + Adenine (R00194, EC 3.2.2.9). Catalysed by adenosylhomocysteine nucleosidase: pfs (BU210).
* 3-Phosphonooxypyruvate <=> O-Phospho-L-serine. O-Phospho-L-serine + 2-Oxoglutarate <=> 3-Phosphonooxypyruvate + L-Glutamate (R04173, EC 2.6.1.52). Catalysed by phosphoserine aminotransferase: serC (BU312).
* Chorismate <=> Prephenate (R01715, EC 5.4.99.5). Catalysed by chorismate mutase / prephenate dehydratase: pheA (BU392).
* Prephenate => Phenylpyruvate. Prephenate <=> Phenylpyruvate + H2O + CO2 (R01373, EC 4.2.1.51). Catalysed by chorismate mutase / prephenate dehydratase: pheA.
* Phenylpyruvate => L-Phenylalanine. L-Phenylalanine + 2-Oxoglutarate <=> Phenylpyruvate + L-Glutamate (R00694, EC 2.6.1.9). Catalysed by histidinol-phosphate aminotransferase: hisC.
* 3-(4-Hydroxyphenyl)pyruvate => L-Tyrosine. L-Tyrosine + 2-Oxoglutarate <=> 3-(4-Hydroxyphenyl)pyruvate + L-Glutamate (R00734, EC 2.6.1.9). Catalysed by histidinol-phosphate aminotransferase: hisC.
* L-Arogenate => L-Phenylalanine. L-Arogenate <=> L-Phenylalanine + H2O + CO2 (R00691, EC 4.2.1.51). Catalysed by chorismate mutase / prephenate dehydratase: pheA.
* D-Ribose 5-phosphate => 5-Phospho-alpha-D-ribose 1-diphosphate. ATP + D-Ribose 5-phosphate <=> AMP + 5-Phospho-alpha-D-ribose 1-diphosphate (R01049, EC 2.7.6.1). Catalysed by ribose-phosphate pyrophosphokinase: prsA (BU169).
* 3-Methyl-2-oxobutanoic acid => alpha-Isopropylmalate. alpha-Isopropylmalate + CoA <=> Acetyl-CoA + 3-Methyl-2-oxobutanoic acid + H2O (R01213, EC 2.3.3.13). Catalysed by 2-isopropylmalate synthase: leuA (BUpL04).
* alpha-Isopropylmalate => (2R,3S)-3-Isopropylmalate. (2R,3S)-3-Isopropylmalate <=> alpha-Isopropylmalate (R10170, EC 4.2.1.33). Catalysed by 3-isopropylmalate/(R)-2-methylmalate dehydratase large subunit: leuC; 3-isopropylmalate/(R)-2-methylmalate dehydratase small subunit: leuD.
* (2R,3S)-3-Isopropylmalate => 4-Methyl-2-oxopentanoate. (2R,3S)-3-Isopropylmalate + NAD+ <=> 4-Methyl-2-oxopentanoate + CO2 + NADH + H+ (R10052, EC 1.1.1.85). Catalysed by 3-isopropylmalate dehydrogenase: leuB.
* Glycine <=> L-Serine. 5,10-Methylenetetrahydrofolate + Glycine + H2O <=> Tetrahydrofolate + L-Serine (R00945, EC 2.1.2.1). Catalysed by glycine hydroxymethyltransferase: glyA (BU289).
* O-Phospho-L-serine => L-Cysteine. O-Phospho-L-serine + Hydrogen sulfide <=> L-Cysteine + Orthophosphate (R07274, EC 2.5.1.47). Catalysed by cysteine synthase: cysK.
* L-Histidinol => L-Histidine. L-Histidinol + 2 NAD+ + H2O <=> L-Histidine + 2 NADH + 2 H+ (R01158, EC 1.1.1.23). Catalysed by histidinol dehydrogenase: hisD.

[Modules complete in this genome]
* Cysteine biosynthesis, serine => cysteine (M00021)
* Shikimate pathway, phosphoenolpyruvate + erythrose-4P => chorismate (M00022)
* Tryptophan biosynthesis, chorismate => tryptophan (M00023)
* Histidine biosynthesis, PRPP => histidine (M00026)
* Ornithine biosynthesis, glutamate => ornithine (M00028)
* Glycolysis, core module involving three-carbon compounds (M00002)
* PRPP biosynthesis, ribose-5P => PRPP (M00005)
* Pentose phosphate pathway, non-oxidative phase, fructose-6P => ribose-5P (M00007)
* Lysine biosynthesis, succinyl-DAP pathway, aspartate => lysine (M00016)
* Threonine biosynthesis, aspartate => homoserine => threonine (M00018)
* Leucine biosynthesis, 2-oxoisovalerate => 2-oxoisocaproate (M00432)
* Arginine biosynthesis, ornithine => arginine (M00844)
